# Fatty acid metabolism - Corynebacterium matruchotii
KEGG pathway cmat01212
Organism: Corynebacterium matruchotii (Prokaryotes > Bacteria > Actinomycetota > Corynebacterium)
Genes are placed on KEGG's reference pathway by orthology. The organism may not use every step.
Only part of this genome's gene assignments is listed here.
Class: Pathway map

[Reactions]
- Acetoacetyl-[acp] => (3R)-3-Hydroxybutanoyl-[acyl-carrier protein]. (3R)-3-Hydroxybutanoyl-[acyl-carrier protein] + NADP+ <=> Acetoacetyl-[acp] + NADPH + H+ (R04533, EC 1.1.1.100). Catalysed by 3-oxoacyl-[acyl-carrier protein] reductase: HBA49_07475, HBA49_11035.
- 3-Oxohexanoyl-[acp] => (3R)-3-Hydroxyhexanoyl-[acyl-carrier protein]. (3R)-3-Hydroxyhexanoyl-[acyl-carrier protein] + NADP+ <=> 3-Oxohexanoyl-[acp] + NADPH + H+ (R04953, EC 1.1.1.100). Catalysed by 3-oxoacyl-[acyl-carrier protein] reductase: HBA49_07475, HBA49_11035.
- 3-Oxooctanoyl-[acp] => (3R)-3-Hydroxyoctanoyl-[acyl-carrier protein]. (3R)-3-Hydroxyoctanoyl-[acyl-carrier protein] + NADP+ <=> 3-Oxooctanoyl-[acp] + NADPH + H+ (R04536, EC 1.1.1.100). Catalysed by 3-oxoacyl-[acyl-carrier protein] reductase: HBA49_07475, HBA49_11035.
- 3-Oxodecanoyl-[acp] => (3R)-3-Hydroxydecanoyl-[acyl-carrier protein]. (3R)-3-Hydroxydecanoyl-[acyl-carrier protein] + NADP+ <=> 3-Oxodecanoyl-[acp] + NADPH (R04534, EC 1.1.1.100). Catalysed by 3-oxoacyl-[acyl-carrier protein] reductase: HBA49_07475, HBA49_11035.
- 3-Oxododecanoyl-[acp] => (3R)-3-Hydroxydodecanoyl-[acyl-carrier protein]. (3R)-3-Hydroxydodecanoyl-[acyl-carrier protein] + NADP+ <=> 3-Oxododecanoyl-[acp] + NADPH + H+ (R04964, EC 1.1.1.100). Catalysed by 3-oxoacyl-[acyl-carrier protein] reductase: HBA49_07475, HBA49_11035.
- 3-Oxotetradecanoyl-[acp] => (3R)-3-Hydroxytetradecanoyl-[acyl-carrier protein]. (3R)-3-Hydroxytetradecanoyl-[acyl-carrier protein] + NADP+ <=> 3-Oxotetradecanoyl-[acp] + NADPH + H+ (R04566, EC 1.1.1.100). Catalysed by 3-oxoacyl-[acyl-carrier protein] reductase: HBA49_07475, HBA49_11035.
- 3-Oxohexadecanoyl-[acp] => (3R)-3-Hydroxypalmitoyl-[acyl-carrier protein]. (3R)-3-Hydroxypalmitoyl-[acyl-carrier protein] + NADP+ <=> 3-Oxohexadecanoyl-[acp] + NADPH + H+ (R04543, EC 1.1.1.100). Catalysed by 3-oxoacyl-[acyl-carrier protein] reductase: HBA49_07475, HBA49_11035.
- Acetyl-CoA => Malonyl-CoA. ATP + Acetyl-CoA + HCO3- <=> ADP + Orthophosphate + Malonyl-CoA (R00742, EC 6.4.1.2). Catalysed by acetyl-CoA/propionyl-CoA/long-chain acyl-CoA carboxylase, biotin carboxylase, biotin carboxyl carrier protein: HBA49_09810.
- Hexadecanoic acid => Palmitoyl-CoA. ATP + Hexadecanoic acid + CoA <=> AMP + Palmitoyl-CoA + Diphosphate (R01280, EC 6.2.1.3). Catalysed by long-chain-fatty-acid---CoA ligase: HBA49_03045, HBA49_08290.
- 3-Oxostearoyl-[acp] => (3R)-3-Hydroxyoctadecanoyl-[acyl-carrier protein]. 3-Oxostearoyl-[acp] + NADPH + H+ <=> (3R)-3-Hydroxyoctadecanoyl-[acyl-carrier protein] + NADP+ (R07763, EC 1.1.1.100). Catalysed by 3-oxoacyl-[acyl-carrier protein] reductase: HBA49_07475, HBA49_11035.

[Modules complete in this genome]
- beta-Oxidation, acyl-CoA synthesis (M00086)
- Fatty acid biosynthesis, elongation (M00083)
